Generated by homology with MetaCyc database (JunGeng/Microbiota-D3): genome-scale metabolic model of an organism or community that the file does not name
File Lactobacillus_sakei_Metacyc.xml in the GitHub repository JunGeng/Microbiota-D3.
This file was generated using the exportModel function in RAVEN Toolbox 2.0 and OutputSBML in libSBML

The model has 577 reactions, 798 metabolites and 492 genes. Metabolites by compartment: system 798.

Subsystems (reactions, genes):
- Reactions with no subsystem: 210, 214
- tRNA charging: 20, 21
- heterolactic fermentation: 16, 20
- Bifidobacterium shunt: 12, 16
- glycolysis III (from glucose): 10, 13
- glycolysis I (from glucose 6-phosphate): 9, 10
- palmitate biosynthesis II (bacteria and plants): 9, 4
- glycolysis II (from fructose 6-phosphate): 8, 9
- UDP-N-acetylmuramoyl-pentapeptide biosynthesis II (lysine-containing): 8, 9
- poly(ribitol phosphate) wall teichoic acid biosynthesis II (S. aureus): 8, 8
- folate transformations II: 7, 5
- Entner-Doudoroff pathway I: 7, 8
- gluconeogenesis III: 7, 8
- type I lipoteichoic acid biosynthesis (S. aureus): 7, 9
- poly(ribitol phosphate) wall teichoic acid biosynthesis I (B. subtilis): 7, 8
- glycolysis IV (plant cytosol): 7, 7
- UDP-N-acetylmuramoyl-pentapeptide biosynthesis I (meso-diaminopimelate containing): 6, 7
- poly(glycerol phosphate) wall teichoic acid biosynthesis: 6, 6
- formaldehyde assimilation III (dihydroxyacetone cycle): 6, 6
- gluconeogenesis I: 6, 6
- detoxification of reactive carbonyls in chloroplasts: 6, 3
- formaldehyde assimilation II (assimilatory RuMP Cycle): 6, 5
- UMP biosynthesis II: 6, 7
- UMP biosynthesis III: 6, 8
- anhydromuropeptides recycling I: 6, 6
- thiamine salvage IV (yeast): 6, 5
- superpathway of glucose and xylose degradation: 5, 6
- UDP-N-acetyl-D-glucosamine biosynthesis I: 5, 4
- isoprene biosynthesis II (engineered): 5, 5
- mevalonate pathway I: 5, 5
- purine ribonucleosides degradation: 5, 3
- inosine-5'-phosphate biosynthesis I: 5, 5
- inosine-5'-phosphate biosynthesis II: 5, 5
- N10-formyl-tetrahydrofolate biosynthesis: 5, 4
- purine nucleobases degradation II (anaerobic): 5, 6
- 1,3-propanediol biosynthesis (engineered): 5, 7
- formaldehyde oxidation I: 5, 4
- glycerol degradation to butanol: 5, 5
- Calvin-Benson-Bassham cycle: 5, 5
- gluconeogenesis II (Methanobacterium thermoautotrophicum): 5, 5
- glycolysis V (Pyrococcus): 5, 5
- UMP biosynthesis I: 5, 6
- mixed acid fermentation: 5, 7
- (5Z)-dodecenoate biosynthesis I: 5, 5
- UDP-N-acetyl-D-glucosamine biosynthesis II: 4, 6
- mevalonate pathway II (archaea): 4, 4
- adenine and adenosine salvage III: 4, 3
- inosine-5'-phosphate biosynthesis III: 4, 5
- guanosine ribonucleotides de novo biosynthesis: 4, 4
- 5-aminoimidazole ribonucleotide biosynthesis I: 4, 4
- folate transformations I: 4, 3
- formaldehyde assimilation I (serine pathway): 4, 5
- CDP-diacylglycerol biosynthesis III: 4, 4
- ppGpp biosynthesis: 4, 2
- UDP-N-acetyl-D-galactosamine biosynthesis II: 4, 6
- sucrose biosynthesis II: 4, 6
- stachyose degradation: 4, 5
- sucrose degradation II (sucrose synthase): 4, 4
- poly(3-O-beta-D-glucopyranosyl-N-acetylgalactosamine 1-phosphate) wall teichoic acid biosynthesis: 4, 4
- sucrose biosynthesis I (from photosynthesis): 4, 4
- nucleoside and nucleotide degradation (archaea): 4, 3
- D-galactose degradation I (Leloir pathway): 4, 5
- D-galactose degradation V (Leloir pathway): 4, 5
- pyrimidine deoxyribonucleosides salvage: 4, 4
- pyrimidine deoxyribonucleotide phosphorylation: 4, 3
- pyrimidine deoxyribonucleotides biosynthesis from CTP: 4, 4
- pyrimidine deoxyribonucleotides de novo biosynthesis I: 4, 4
- pyrimidine deoxyribonucleotides de novo biosynthesis IV: 4, 4
- superpathway of pyrimidine deoxyribonucleotides de novo biosynthesis (E. coli): 4, 4
- coenzyme A biosynthesis I (prokaryotic): 4, 3
- purine deoxyribonucleosides degradation I: 4, 2
- UDP-N-acetylmuramoyl-pentapeptide biosynthesis III (meso-diaminopimelate containing): 4, 5
- acetylene degradation: 4, 6
- ethanolamine utilization: 4, 6
- superpathway of fermentation (Chlamydomonas reinhardtii): 4, 6
- 3-hydroxypropanoate/4-hydroxybutanate cycle: 4, 5
- palmitoleate biosynthesis I (from (5Z)-dodec-5-enoate): 4, 2
- (5Z)-dodecenoate biosynthesis II: 4, 5
- 8-amino-7-oxononanoate biosynthesis I: 4, 2
- 1-butanol autotrophic biosynthesis (engineered): 4, 4
- Rubisco shunt: 4, 4
- thiamine formation from pyrithiamine and oxythiamine (yeast): 4, 3
- all-trans-farnesol biosynthesis: 3, 2
- bisabolene biosynthesis (engineered): 3, 2
- mevalonate pathway III (archaea): 3, 3
- trans, trans-farnesyl diphosphate biosynthesis: 3, 2
- adenosine nucleotides degradation I: 3, 3
- adenine salvage: 3, 4
- tetrahydrofolate biosynthesis: 3, 3
- stellatic acid biosynthesis: 3, 1
- purine deoxyribonucleosides salvage: 3, 3
- 5-aminoimidazole ribonucleotide biosynthesis II: 3, 4
- superpathway of 5-aminoimidazole ribonucleotide biosynthesis: 3, 4
- sucrose degradation III (sucrose invertase): 3, 5
- pentose phosphate pathway (oxidative branch) I: 3, 4
- Entner-Doudoroff pathway II (non-phosphorylative): 3, 3
- sucrose degradation I (sucrose phosphotransferase): 3, 3
- sucrose degradation IV (sucrose phosphorylase): 3, 3
- formate assimilation into 5,10-methylenetetrahydrofolate: 3, 2
- reductive acetyl coenzyme A pathway I (homoacetogenic bacteria): 3, 2
- flavin biosynthesis I (bacteria and plants): 3, 2
- flavin biosynthesis III (fungi): 3, 2
- tRNA-uridine 2-thiolation (bacteria): 3, 4
- pyrimidine deoxyribonucleotides de novo biosynthesis II: 3, 4
- pyrimidine deoxyribonucleotides de novo biosynthesis III: 3, 2
- coenzyme A biosynthesis II (eukaryotic): 3, 3
- 2'-deoxy-alpha-D-ribose 1-phosphate degradation: 3, 3
- purine deoxyribonucleosides degradation II: 3, 2
- Entner-Doudoroff pathway III (semi-phosphorylative): 3, 3
- UTP and CTP de novo biosynthesis: 3, 3
- L-proline biosynthesis II (from arginine): 3, 3
- adenosine ribonucleotides de novo biosynthesis: 3, 4
- L-lysine fermentation to acetate and butanoate: 3, 5
- pyruvate fermentation to acetate II: 3, 5
- 2-oxoisovalerate decarboxylation to isobutanoyl-CoA: 3, 3
- type IV lipoteichoic acid biosynthesis (S. pneumoniae): 3, 3
- 3-hydroxypropanoate cycle: 3, 4
- glyoxylate assimilation: 3, 4
- oleate biosynthesis IV (anaerobic): 3, 1
- peptidoglycan biosynthesis II (staphylococci): 3, 6
- lipoate salvage II: 3, 2
- fatty acid biosynthesis initiation I: 3, 4
- photosynthetic 3-hydroxybutanoate biosynthesis (engineered): 3, 3
- queuosine biosynthesis: 3, 3
- NAD de novo biosynthesis I (from aspartate): 3, 2
- CMP-legionaminate biosynthesis I: 2, 2
- UDP-N-acetyl-D-galactosamine biosynthesis III: 2, 2
- methylerythritol phosphate pathway I: 2, 2
- methylerythritol phosphate pathway II: 2, 2
- mono-trans, poly-cis decaprenyl phosphate biosynthesis: 2, 2
- adenosine nucleotides degradation II: 2, 2
- ketogenesis: 2, 2
- heme b biosynthesis II (anaerobic): 2, 2
- 6-hydroxymethyl-dihydropterin diphosphate biosynthesis I: 2, 2
- guanine and guanosine salvage: 2, 2
- tRNA-uridine 2-thiolation (yeast mitochondria): 2, 3
- folate polyglutamylation: 2, 2
- glycerol degradation I: 2, 2
- CDP-diacylglycerol biosynthesis II: 2, 2
- glucosylglycerol biosynthesis: 2, 2
- N-acetylglucosamine degradation I: 2, 2
- chitin derivatives degradation: 2, 2
- GDP-glucose biosynthesis: 2, 4
- glucose and glucose-1-phosphate degradation: 2, 4
- glycogen degradation I: 2, 4
- trehalose degradation I (low osmolarity): 2, 5
- trehalose degradation V: 2, 4
- UDP-alpha-D-glucose biosynthesis I: 2, 2
- superpathway of glycolysis and the Entner-Doudoroff pathway: 2, 2
- glycolate and glyoxylate degradation I: 2, 2
- ribose phosphorylation: 2, 2
- tetrahydrofolate salvage from 5,10-methenyltetrahydrofolate: 2, 3
- D-galacturonate degradation I: 2, 2
- D-galactose detoxification: 2, 3
- methyl phomopsenoate biosynthesis: 2, 1
- flavin biosynthesis II (archaea): 2, 2
- flavin biosynthesis IV (mammalian): 2, 1
- pyrimidine ribonucleosides salvage III: 2, 2
- thiazole biosynthesis II (aerobic bacteria): 2, 2
- pyrimidine ribonucleosides salvage I: 2, 1
- L-citrulline degradation: 2, 2
- CMP phosphorylation: 2, 2
- reactive oxygen species degradation: 2, 2
- superoxide radicals degradation: 2, 2
- cardiolipin biosynthesis I: 2, 3
- L-arabinose degradation I: 2, 2
- ethanol degradation I: 2, 2
- pyruvate fermentation to ethanol I: 2, 2
- pyruvate fermentation to ethanol III: 2, 2
- anaerobic energy metabolism (invertebrates, cytosol): 2, 2
- adenine and adenosine salvage I: 2, 2
- adenine and adenosine salvage II: 2, 3
- adenine and adenosine salvage V: 2, 2
- N-acetylneuraminate and N-acetylmannosamine degradation I: 2, 2
- L-glutamate degradation V (via hydroxyglutarate): 2, 2
- pyruvate fermentation to (R)-acetoin II: 2, 2
- pyruvate fermentation to (S)-acetoin: 2, 2
- acetate and ATP formation from acetyl-CoA I: 2, 4
- gallate degradation III (anaerobic): 2, 4
- methanogenesis from acetate: 2, 4
- purine nucleobases degradation I (anaerobic): 2, 4
- pyruvate fermentation to acetate IV: 2, 4
- 2-aminoethylphosphonate degradation I: 2, 2
- palmitate biosynthesis I (animals and fungi): 2, 3
- fatty acid elongation -- saturated: 2, 2
- cis-vaccenate biosynthesis: 2, 2
- pyruvate decarboxylation to acetyl CoA: 2, 2
- biotin-carboxyl carrier protein assembly: 2, 3
- thiamine diphosphate biosynthesis III (Staphylococcus): 2, 2
- octanoyl-[acyl-carrier protein] biosynthesis (mitochondria, yeast): 2, 2
- chorismate biosynthesis from 3-dehydroquinate: 2, 2
- citrate lyase activation: 2, 2
- glutaminyl-tRNAgln biosynthesis via transamidation: 2, 3
- alpha-diglucosyldiacylglycerol biosynthesis: 2, 2
- trans-zeatin biosynthesis: 2, 1
- peptidoglycan cross-bridge biosynthesis II (E. faecium): 2, 2
- L-arginine biosynthesis I (via L-ornithine): 2, 3
- L-arginine biosynthesis II (acetyl cycle): 2, 3
- L-arginine biosynthesis IV (archaebacteria): 2, 3
- phenylpropanoid biosynthesis: 2, 1
- pentose phosphate pathway (non-oxidative branch): 2, 2
- pyrimidine deoxyribonucleosides degradation: 2, 1
- pentose phosphate pathway (oxidative branch) II: 2, 1
- 4-amino-2-methyl-5-diphosphomethylpyrimidine biosynthesis (yeast): 2, 2
- hydroxymethylpyrimidine salvage: 2, 1
- thiamine salvage II: 2, 2
- thiamine diphosphate biosynthesis IV (eukaryotes): 2, 2
- chitin biosynthesis: 2, 2
- starch biosynthesis: 2, 2
- NAD biosynthesis from 2-amino-3-carboxymuconate semialdehyde: 2, 2
- NAD salvage pathway I (PNC VI cycle): 2, 2
- NAD salvage pathway II (PNC IV cycle): 2, 2
- NAD salvage pathway V (PNC V cycle): 2, 2
- pyridine nucleotide cycling (plants): 2, 2
- formaldehyde oxidation VII (THF pathway): 2, 1
- hydrogen sulfide biosynthesis II (mammalian): 1, 1
- ethanol degradation IV: 1, 1
- pyruvate fermentation to lactate: 1, 2
- inosine 5'-phosphate degradation: 1, 1
- bacimethrin and bacimethrin pyrophosphate biosynthesis: 1, 1
- [2Fe-2S] iron-sulfur cluster biosynthesis: 1, 2
- ferrichrome A biosynthesis: 1, 1
- mevalonate degradation: 1, 1
- tetrahydromethanopterin biosynthesis: 1, 2
- 3,8-divinyl-chlorophyllide a biosynthesis II (anaerobic): 1, 1
- guanine and guanosine salvage II: 1, 1
- 6-hydroxymethyl-dihydropterin diphosphate biosynthesis IV (Plasmodium): 1, 1
- drosopterin and aurodrosopterin biosynthesis: 1, 1
- erythro-tetrahydrobiopterin biosynthesis I: 1, 1
- erythro-tetrahydrobiopterin biosynthesis II: 1, 1
- preQ0 biosynthesis: 1, 1
- tetrahydromonapterin biosynthesis: 1, 1
- threo-tetrahydrobiopterin biosynthesis: 1, 1
- (3R)-linalool biosynthesis: 1, 1
- (3S)-linalool biosynthesis: 1, 1
- geranyl diphosphate biosynthesis: 1, 1
- ipsdienol biosynthesis: 1, 1
- linalool biosynthesis I: 1, 1
- viridicatumtoxin biosynthesis: 1, 1
- glycine betaine degradation I: 1, 1
- glycine betaine degradation II (mammalian): 1, 1
- glycine biosynthesis I: 1, 1
- photorespiration: 1, 1
- CDP-diacylglycerol biosynthesis I: 1, 1
- glutathione-peroxide redox reactions: 1, 1
- beta-D-glucuronide and D-glucuronate degradation: 1, 1
- chitin degradation I (archaea): 1, 1
- phytate degradation I: 1, 1
- trehalose degradation II (cytosolic): 1, 3
- trehalose degradation IV: 1, 3
- NAD/NADP-NADH/NADPH cytosolic interconversion (yeast): 1, 1
- Escherichia coli serotype O86 O-antigen biosynthesis: 1, 1
- Escherichia coli serotype O9a O-antigen biosynthesis: 1, 1
- beta-D-galactosaminyl-(1rarr3)-N-acetyl-alpha-D-galactosamine biosynthesis: 1, 1
- enterobacterial common antigen biosynthesis: 1, 1
- 2-O-alpha-mannosyl-D-glycerate degradation: 1, 1
- D-galactarate degradation I: 1, 1
- D-glucarate degradation I: 1, 1
- pectin degradation II: 1, 1
- guanosine nucleotides degradation III: 1, 1
- D-sorbitol degradation I: 1, 1
- mannitol cycle: 1, 1
- sucrose degradation VII (sucrose 3-dehydrogenase): 1, 1
- methylglyoxal degradation III: 1, 1
- brassicicene C biosynthesis: 1, 1
- fusicoccin A biosynthesis: 1, 1
- geranylgeranyl diphosphate biosynthesis: 1, 1
- ophiobolin F biosynthesis: 1, 1
- paspaline biosynthesis: 1, 1
- plaunotol biosynthesis: 1, 1
- guanosine nucleotides degradation I: 1, 2
- L-alanine biosynthesis III: 1, 2
- molybdenum cofactor biosynthesis: 1, 2
- tRNA-uridine 2-thiolation (cytoplasmic): 1, 2
- tRNA-uridine 2-thiolation (mammalian mitochondria): 1, 2
- tRNA-uridine 2-thiolation (thermophilic bacteria): 1, 2
- thiazole biosynthesis I (facultative anaerobic bacteria): 1, 2
- dTDP-3-acetamido-3,6-dideoxy-alpha-D-glucose biosynthesis: 1, 1
- dTDP-3-acetamido-alpha-D-fucose biosynthesis: 1, 1
- dTDP-4-O-demethyl-beta-L-noviose biosynthesis: 1, 1
- dTDP-6-deoxy-alpha-D-allose biosynthesis: 1, 1
- dTDP-D-beta-fucofuranose biosynthesis: 1, 1
- dTDP-D-desosamine biosynthesis: 1, 1
- dTDP-D-forosamine biosynthesis: 1, 1
- dTDP-D-olivose, dTDP-D-oliose and dTDP-D-mycarose biosynthesis: 1, 1
- dTDP-D-ravidosamine and dTDP-4-acetyl-D-ravidosamine biosynthesis: 1, 1
- dTDP-L-daunosamine biosynthesis: 1, 1
- dTDP-L-megosamine biosynthesis: 1, 1
- dTDP-L-mycarose biosynthesis: 1, 1
- dTDP-L-olivose biosynthesis: 1, 1
- dTDP-L-rhamnose biosynthesis: 1, 1
- dTDP-N-acetylthomosamine biosynthesis: 1, 1
- dTDP-N-acetylviosamine biosynthesis: 1, 1
- dTDP-alpha-D-mycaminose biosynthesis: 1, 1
- dTDP-beta-L-4-epi-vancosamine biosynthesis: 1, 1
- dTDP-beta-L-digitoxose biosynthesis: 1, 1
- pyruvate fermentation to acetoin III: 1, 2
- phosphatidate metabolism, as a signaling molecule: 1, 2
- guanosine deoxyribonucleotides de novo biosynthesis I: 1, 1
- guanosine deoxyribonucleotides de novo biosynthesis II: 1, 1
- 3,6-anhydro-alpha-L-galactopyranose degradation: 1, 1
- 4-deoxy-L-threo-hex-4-enopyranuronate degradation: 1, 1
- D-fructuronate degradation: 1, 1
- alginate degradation: 1, 1
- 3-chlorotoluene degradation II: 1, 1
- N6-L-threonylcarbamoyladenosine37-modified tRNA biosynthesis: 1, 1
- pyrimidine nucleobases salvage II: 1, 1
- UTP and CTP dephosphorylation I: 1, 1
- UTP and CTP dephosphorylation II: 1, 1
- allantoin degradation IV (anaerobic): 1, 1
- guadinomine B biosynthesis: 1, 1
- methanol oxidation to formaldehyde IV: 1, 1
- tunicamycin biosynthesis: 1, 1
- homofuraneol biosynthesis: 1, 1
- furaneol and mesifurane biosynthesis: 1, 1
- lactose degradation III: 1, 1
- salicin biosynthesis: 1, 1
- salicortin biosynthesis: 1, 1
- toluene degradation to benzoate: 1, 1
- L-asparagine degradation I: 1, 1
- L-asparagine degradation III (mammalian): 1, 1
- superpathway of L-aspartate and L-asparagine biosynthesis: 1, 1
- L-arginine degradation V (arginine deiminase pathway): 1, 1
- melibiose degradation: 1, 1
- acetaldehyde biosynthesis I: 1, 2
- chitin degradation to ethanol: 1, 2
- ethanol degradation II: 1, 2
- pyruvate fermentation to ethanol II: 1, 2
- L-alanine biosynthesis I: 1, 1
- L-alanine degradation I: 1, 1
- (aminomethyl)phosphonate degradation: 1, 1
- glyphosate degradation III: 1, 1
- L-cysteine biosynthesis VI (from L-methionine): 1, 1
- S-adenosyl-L-methionine cycle I: 1, 1
- autoinducer AI-2 biosynthesis I: 1, 1
- autoinducer AI-2 biosynthesis II (Vibrio): 1, 1
- cyanophycin metabolism: 1, 1
- N-acetylneuraminate and N-acetylmannosamine degradation II: 1, 1
- bacilysin biosynthesis: 1, 1
- (R)- and (S)-3-hydroxybutanoate biosynthesis (engineered): 1, 1
- 2-methylpropene degradation: 1, 1
- acetoacetate degradation (to acetyl CoA): 1, 1
- acetyl-CoA fermentation to butanoate II: 1, 1
- crotonate fermentation (to acetate and cyclohexane carboxylate): 1, 1
- ethylmalonyl-CoA pathway: 1, 1
- glutaryl-CoA degradation: 1, 1
- isopropanol biosynthesis (engineered): 1, 1
- ketolysis: 1, 1
- methyl tert-butyl ether degradation: 1, 1
- polyhydroxybutanoate biosynthesis: 1, 1
- pyruvate fermentation to acetone: 1, 1
- pyruvate fermentation to butanoate: 1, 1
- pyruvate fermentation to butanol I: 1, 1
- pyruvate fermentation to butanol II (engineered): 1, 1
- pyruvate fermentation to hexanol (engineered): 1, 1
- L-valine biosynthesis: 1, 1
- pyruvate fermentation to (R)-acetoin I: 1, 1
- pyruvate fermentation to isobutanol (engineered): 1, 1
- glycine degradation (Stickland reaction): 1, 3
- 2-hydroxypenta-2,4-dienoate degradation: 1, 1
- L-threonine degradation IV: 1, 1
- triethylamine degradation: 1, 1
- lipoprotein posttranslational modification: 1, 1
- peptidoglycan biosynthesis IV (Enterococcus faecium): 1, 1
- citrate degradation: 1, 1
- fatty acid biosynthesis initiation II: 1, 1
- superpathway of fatty acid biosynthesis initiation (E. coli): 1, 1
- isopropylamine degradation: 1, 2
- clavulanate biosynthesis: 1, 3
- NADH repair: 1, 1
- myo-inositol biosynthesis: 1, 1
- base-degraded thiamine salvage: 1, 1
- candicidin biosynthesis: 1, 2
- thiamine diphosphate biosynthesis II (Bacillus): 1, 1
- lipoate salvage I: 1, 1
- 1,4-dimethylbenzene degradation to 4-methylbenzoate: 1, 1
- 1,3-dimethylbenzene degradation to 3-methylbenzoate: 1, 1
- fatty acid biosynthesis (plant mitochondria): 1, 1
- mupirocin biosynthesis: 1, 1
- gondoate biosynthesis (anaerobic): 1, 1
- thioredoxin pathway: 1, 1
- ceramide de novo biosynthesis: 1, 1
- sphingolipid biosynthesis (plants): 1, 1
- sphingolipid biosynthesis (yeast): 1, 1
- 3-dehydroquinate biosynthesis I: 1, 1
- gallate biosynthesis: 1, 1
- quinate degradation I: 1, 1
- quinate degradation II: 1, 1
- ethylene biosynthesis V (engineered): 1, 1
- malonate decarboxylase activation: 1, 1
- 2-oxoglutarate decarboxylation to succinyl-CoA: 1, 1
- juvenile hormone III biosynthesis I: 1, 1
- salinosporamide A biosynthesis: 1, 1
- sulfur reduction III: 1, 3
- tetrapyrrole biosynthesis I (from glutamate): 1, 1
- L-selenocysteine biosynthesis I (bacteria): 1, 1
- L-selenocysteine biosynthesis II (archaea and eukaryotes): 1, 1
- glutathione-mediated detoxification I: 1, 1
- glutathione-mediated detoxification II: 1, 1
- gamma-glutamyl cycle: 1, 1
- glutathione degradation (DUG pathway - yeast): 1, 1
- mucin core 1 and core 2 O-glycosylation: 1, 1
- cis-zeatin biosynthesis: 1, 1
- L-valine degradation I: 1, 1
- L-leucine degradation I: 1, 1
- L-lysine biosynthesis IV: 1, 1
- L-lysine biosynthesis V: 1, 1
- L-lysine degradation II (L-pipecolate pathway): 1, 1
- L-lysine degradation V: 1, 1
- L-lysine degradation XI (mammalian): 1, 1
- L-arginine biosynthesis III (via N-acetyl-L-citrulline): 1, 2
- 2,4,5-trichlorophenoxyacetate degradation: 1, 1
- 4-nitrophenol degradation II: 1, 1
- anaerobic energy metabolism (invertebrates, mitochondrial): 1, 1
- pyruvate fermentation to acetate V: 1, 1
- superpathway of glycolysis, pyruvate dehydrogenase, TCA, and glyoxylate bypass: 1, 1
- pyruvate to cytochrome bd oxidase electron transfer: 1, 2
- pyruvate to cytochrome bo oxidase electron transfer: 1, 2
- ATP biosynthesis: 1, 3
- capsiconiate biosynthesis: 1, 1
- meso-butanediol biosynthesis I: 1, 1
- methylglyoxal degradation IV: 1, 3
- methylglyoxal degradation V: 1, 3
- D-myo-inositol (1,4,5)-trisphosphate degradation: 1, 1
- nickel cofactor biosynthesis: 1, 2
- glycerol-3-phosphate shuttle: 1, 1
- glycerophosphodiester degradation: 1, 1
- L-isoleucine degradation I: 1, 1
- L-ascorbate degradation I (bacterial, anaerobic): 1, 1
- L-ascorbate degradation II (bacterial, aerobic): 1, 1
- L-lyxose degradation: 1, 1
- pentose phosphate pathway (partial): 1, 1
- toxoflavin biosynthesis: 1, 1
- 5,6-dimethylbenzimidazole biosynthesis I (aerobic): 1, 1
- roseoflavin biosynthesis: 1, 1
- oleandomycin activation/inactivation: 1, 3
- D-arabitol degradation: 1, 1
- D-xylose degradation I: 1, 1
- xylitol degradation: 1, 1
- pyrimidine ribonucleosides degradation: 1, 1
- pyrimidine ribonucleosides salvage II: 1, 3
- pyrimidine nucleobases salvage I: 1, 1
- di-trans,poly-cis-undecaprenyl phosphate biosynthesis: 1, 1
- UDP-alpha-D-galactose biosynthesis: 1, 2
- colanic acid building blocks biosynthesis: 1, 2
- mycolyl-arabinogalactan-peptidoglycan complex biosynthesis: 1, 2
- superpathway of UDP-glucose-derived O-antigen building blocks biosynthesis: 1, 2
- UDP-N-acetyl-alpha-D-mannosaminouronate biosynthesis: 1, 1
- propane degradation I: 1, 1
- propane degradation II: 1, 1
- sucrose degradation V (sucrose alpha-glucosidase): 1, 1
- L-arginine degradation VI (arginase 2 pathway): 1, 1
- L-ornithine degradation II (Stickland reaction): 1, 1
- L-proline biosynthesis I: 1, 1
- L-proline biosynthesis III: 1, 1
- 4-amino-2-methyl-5-diphosphomethylpyrimidine biosynthesis: 1, 1
- pseudouridine degradation: 1, 2
- PRPP biosynthesis: 1, 1
- heme b biosynthesis I (aerobic): 1, 1
- superpathway of heme b biosynthesis from uroporphyrinogen-III: 1, 1
- L-threonine degradation II: 1, 1
- L-threonine degradation III (to methylglyoxal): 1, 1
- aminopropanol phosphate biosynthesis II: 1, 1
- L-threonine degradation V: 1, 1
- thiamine salvage III: 1, 1
- procollagen hydroxylation and glycosylation: 1, 1
- D-galactosamine and N-acetyl-D-galactosamine degradation: 1, 1
- N-acetyl-D-galactosamine degradation: 1, 1
- galactitol degradation: 1, 1
- lactose and galactose degradation I: 1, 1
- ethylene biosynthesis III (microbes): 1, 1
- glycogen biosynthesis I (from ADP-D-Glucose): 1, 1
- glycogen biosynthesis III (from alpha-maltose 1-phosphate): 1, 1
- glycogen degradation II: 1, 1
- starch degradation III: 1, 1
- starch degradation V: 1, 1
- streptomycin biosynthesis: 1, 1
- cardiolipin biosynthesis II: 1, 1
- cardiolipin biosynthesis III: 1, 1
- phosphatidylglycerol biosynthesis I (plastidic): 1, 1
- phosphatidylglycerol biosynthesis II (non-plastidic): 1, 1
- sulfoacetaldehyde degradation I: 1, 1
- sulfolactate degradation II: 1, 1
- 1,5-anhydrofructose degradation: 1, 1
- D-sorbitol biosynthesis I: 1, 1
- GDP-mannose biosynthesis: 1, 1
- sucrose biosynthesis III: 1, 1
- phosphopantothenate biosynthesis I: 1, 1
- phosphopantothenate biosynthesis II: 1, 1
- superpathway of coenzyme A biosynthesis III (mammals): 1, 1
- L-citrulline biosynthesis: 1, 1
- urea cycle: 1, 1
- 2'-deoxymugineic acid phytosiderophore biosynthesis: 1, 1
- L-methionine degradation I (to L-homocysteine): 1, 1
- S-adenosyl-L-methionine biosynthesis: 1, 1
- S-adenosyl-L-methionine cycle II: 1, 1
- ethylene biosynthesis I (plants): 1, 1
- 10,13-epoxy-11-methyl-octadecadienoate biosynthesis: 1, 1
- L-malate degradation I: 1, 1
- peptidoglycan biosynthesis I (meso-diaminopimelate containing): 1, 1
- peptidoglycan maturation (meso-diaminopimelate containing): 1, 1
- S-methyl-5'-thioadenosine degradation I: 1, 1
- S-methyl-5'-thioadenosine degradation IV: 1, 1
- L-histidine degradation III: 1, 1
- methanol oxidation to carbon dioxide: 1, 1
- methanol oxidation to formaldehyde II: 1, 1